Folate Metabolism in an organism or community that the file does not name
Subsystem of Ecoli2011-iJO1366 (ankueken/network_reduction_by_balanced_complexes), a genome-scale metabolic model of an organism or community that the file does not name. It holds 11 reactions.
The model file names no subsystems; reactions are grouped by the subsystem or pathway that their identifiers have in BiGG, VMH, KEGG or MetaCyc, so a group may be only a fragment of its pathway.

- Glycolaldehyde + H2O + NAD+ → Glycolate C2H3O3 + 2 H+ + NADH in the cytosol. Glycolaldehyde dehydrogenase (EC 1.2.1.21), no gene assigned.
- 5-Formyltetrahydrofolate + H+ → H2O + 5,10-Methenyltetrahydrofolate in the cytosol. Aminomethyltransferase (EC 2.1.2.10), no gene assigned.
- H2O + 5,10-Methenyltetrahydrofolate → 10-Formyltetrahydrofolate + H+ in the cytosol. Methenyltetrahydrofolate cyclohydrolase (EC 1.5.1.15, 3.5.4.9), no gene assigned.
- 10-Formyltetrahydrofolate + H2O → Formate + H+ + 5,6,7,8-Tetrahydrofolate in the cytosol. Formyltetrahydrofolate deformylase (EC 3.5.1.10), no gene assigned.
- ATP C10H12N5O13P3 + Formate + 5,6,7,8-Tetrahydrofolate → 10-Formyltetrahydrofolate + ADP C10H12N5O10P2 + Phosphate in the cytosol. Formate-tetrahydrofolate ligase (EC 6.3.4.3), no gene assigned.
- 10-Formyltetrahydrofolate + H+ → H2O + 5,10-Methenyltetrahydrofolate in the cytosol. Methenyltetrahydrofolate cyclohydrolase (EC 1.5.1.15, 3.5.4.9), no gene assigned.
- H2O + 5,10-Methenyltetrahydrofolate → 5-Formyltetrahydrofolate + H+ in the cytosol. Tetrahydrofolate aminomethyltransferase (EC 2.1.2.10), no gene assigned.
- 5,10-Methenyltetrahydrofolate + NADPH → 5,10-Methylenetetrahydrofolate + NADP+ in the cytosol. Methylenetetrahydrofolate dehydrogenase (NADP) (EC 1.5.1.5), no gene assigned.
- 5,10-Methylenetetrahydrofolate + NADP+ → 5,10-Methenyltetrahydrofolate + NADPH in the cytosol. Methylenetetrahydrofolate dehydrogenase (NADP) (EC 1.5.1.5), no gene assigned.
- 2 H+ + 5,10-Methylenetetrahydrofolate + NADH → 5-Methyltetrahydrofolate + NAD+ in the cytosol. 5,10-methylenetetrahydrofolate reductase (NADH) (EC 1.5.1.20), no gene assigned.
- Glycine + NAD+ + 5,6,7,8-Tetrahydrofolate → CO2 + 5,10-Methylenetetrahydrofolate + NADH + Ammonium in the cytosol. Glycine Cleavage System (EC 1.4.4.2, 1.8.1.4, 2.1.2.10), no gene assigned.